2-Oxocarboxylic acid metabolism - Salinigranum rubrum
KEGG pathway srub01210
Organism: Salinigranum rubrum (Prokaryotes > Archaea > Methanobacteriota > Salinigranum)
Projected from a reference pathway through KEGG orthologs, so not all of it need apply to this organism.
Class: Pathway map

2-Oxocarboxylic acids, also called 2-oxo acids and alpha-keto acids, are the most elementary set of metabolites that includes pyruvate (2-oxopropanoate), 2-oxobutanoate, oxaloacetate (2-oxosuccinate) and 2-oxoglutarate. This diagram illustrates the architecture of chain extension and modification reaction modules for 2-oxocarboxylic acids. The chain extension module RM001 is a tricarboxylic pathway where acetyl-CoA derived carbon is used to extend the chain length by one. The chain modification modules RM002 (including RM032) and RM033, together with a reductive amination step (RC00006 or RC00036), generate basic and branched-chain amino acids, respectively. The modification module RM030 is used in the biosynthesis of glucosinolates, a class of plant secondary metabolites, for conversion to oxime followed by addition of thio-glucose moiety. Furthermore, the chain extension from 2-oxoadipate to 2-oxosuberate is followed by coenzyme B biosynthesis in methonogenic archaea.

Valine/isoleucine biosynthesis, pyruvate => valine / 2-oxobutanoate => isoleucine (module M00019, complete in this genome)
(1) Pyruvate => (S)-2-Acetolactate. (S)-2-Acetolactate + CO2 <=> 2 Pyruvate (R00226, EC 2.2.1.6). Catalysed by acetolactate synthase I/II/III large subunit: ilvB (C2R22_09185), C2R22_11175, C2R22_21795, C2R22_24280; acetolactate synthase I/III small subunit: C2R22_09180.
(2) (S)-2-Acetolactate <=> 3-Hydroxy-3-methyl-2-oxobutanoic acid (R05071, EC 1.1.1.86). Catalysed by ketol-acid reductoisomerase: ilvC (C2R22_00640), C2R22_09175.
(3) 3-Hydroxy-3-methyl-2-oxobutanoic acid => (R)-2,3-Dihydroxy-3-methylbutanoate. (R)-2,3-Dihydroxy-3-methylbutanoate + NADP+ <=> 3-Hydroxy-3-methyl-2-oxobutanoic acid + NADPH + H+ (R04440, EC 1.1.1.86). Catalysed by ketol-acid reductoisomerase: ilvC, C2R22_09175.
Alternative to steps 2-3: (S)-2-Acetolactate => (R)-2,3-Dihydroxy-3-methylbutanoate. (R)-2,3-Dihydroxy-3-methylbutanoate + NADP+ <=> (S)-2-Acetolactate + NADPH + H+ (R04439, EC 1.1.1.86). Catalysed by ketol-acid reductoisomerase: ilvC, C2R22_09175.
(4) (R)-2,3-Dihydroxy-3-methylbutanoate => 3-Methyl-2-oxobutanoic acid. (R)-2,3-Dihydroxy-3-methylbutanoate <=> 3-Methyl-2-oxobutanoic acid + H2O (R04441, EC 4.2.1.9). Catalysed by dihydroxy-acid dehydratase: ilvD (C2R22_16310), ilvD (C2R22_21125).
(5) 3-Methyl-2-oxobutanoic acid <=> L-Valine. L-Valine + 2-Oxoglutarate <=> 3-Methyl-2-oxobutanoic acid + L-Glutamate (R01214, EC 2.6.1.42). Catalysed by branched-chain amino acid aminotransferase: C2R22_01350.
(6) New starting compound: 2-Oxobutanoate => (S)-2-Aceto-2-hydroxybutanoate. Pyruvate + 2-Oxobutanoate <=> (S)-2-Aceto-2-hydroxybutanoate + CO2 (R08648, EC 2.2.1.6). Catalysed by acetolactate synthase I/II/III large subunit: ilvB, C2R22_11175, C2R22_21795, C2R22_24280; acetolactate synthase I/III small subunit: C2R22_09180.
(7) (S)-2-Aceto-2-hydroxybutanoate <=> (R)-3-Hydroxy-3-methyl-2-oxopentanoate (R05069, EC 1.1.1.86). Catalysed by ketol-acid reductoisomerase: ilvC, C2R22_09175.
(8) (R)-3-Hydroxy-3-methyl-2-oxopentanoate => (R)-2,3-Dihydroxy-3-methylpentanoate. (R)-2,3-Dihydroxy-3-methylpentanoate + NADP+ <=> (R)-3-Hydroxy-3-methyl-2-oxopentanoate + NADPH + H+ (R05068, EC 1.1.1.86). Catalysed by ketol-acid reductoisomerase: ilvC, C2R22_09175.
(9) (R)-2,3-Dihydroxy-3-methylpentanoate => (S)-3-Methyl-2-oxopentanoic acid. (R)-2,3-Dihydroxy-3-methylpentanoate <=> (S)-3-Methyl-2-oxopentanoic acid + H2O (R05070, EC 4.2.1.9). Catalysed by dihydroxy-acid dehydratase: ilvD.
(10) (S)-3-Methyl-2-oxopentanoic acid <=> L-Isoleucine. L-Isoleucine + 2-Oxoglutarate <=> (S)-3-Methyl-2-oxopentanoic acid + L-Glutamate (R02199, EC 2.6.1.42). Catalysed by branched-chain amino acid aminotransferase: C2R22_01350.

Citrate cycle, first carbon oxidation, oxaloacetate => 2-oxoglutarate (module M00010, complete in this genome)
(1) Oxaloacetate + Acetyl-CoA => Citrate. Citrate + CoA <=> Acetyl-CoA + H2O + Oxaloacetate (R00351, EC 2.3.3.1). Catalysed by citrate synthase: C2R22_01460, C2R22_14915, C2R22_14920.
(2) Citrate => Isocitrate. Citrate <=> cis-Aconitate + H2O (R01325, EC 4.2.1.3). Catalysed by aconitate hydratase: C2R22_18105, acnA (C2R22_22905), acnA (C2R22_23350). Then: Isocitrate <=> cis-Aconitate + H2O (R01900, EC 4.2.1.3). Catalysed by aconitate hydratase: C2R22_18105, acnA. Alternatively: Citrate <=> Isocitrate (R01324, EC 4.2.1.3). Catalysed by aconitate hydratase: C2R22_18105, acnA.
(3) Isocitrate => 2-Oxoglutarate. Isocitrate + NADP+ <=> Oxalosuccinate + NADPH + H+ (R01899, EC 1.1.1.42). Catalysed by isocitrate dehydrogenase: C2R22_15985. Then: Oxalosuccinate <=> 2-Oxoglutarate + CO2 (R00268, EC 1.1.1.42). Catalysed by isocitrate dehydrogenase: C2R22_15985. Alternatively: Isocitrate + NADP+ <=> 2-Oxoglutarate + CO2 + NADPH + H+ (R00267, EC 1.1.1.42). Catalysed by isocitrate dehydrogenase: C2R22_15985.

Isoleucine biosynthesis, pyruvate => 2-oxobutanoate (module M00535, complete in this genome)
(1) Pyruvate => (R)-2-Methylmalate. Acetyl-CoA + Pyruvate + H2O <=> (R)-2-Methylmalate + CoA (R07399, EC 2.3.3.21). Catalysed by (R)-citramalate synthase: C2R22_03905.
(2) (R)-2-Methylmalate => 2-Methylmaleate. (R)-2-Methylmalate <=> 2-Methylmaleate + H2O (R03896, EC 4.2.1.35). Catalysed by 3-isopropylmalate/(R)-2-methylmalate dehydratase large subunit: C2R22_03310, leuC (C2R22_09165); 3-isopropylmalate/(R)-2-methylmalate dehydratase small subunit: C2R22_03315, leuD (C2R22_09160), C2R22_24190.
(3) 2-Methylmaleate => D-erythro-3-Methylmalate. 2-Methylmaleate + H2O <=> D-erythro-3-Methylmalate (R03898, EC 4.2.1.35). Catalysed by 3-isopropylmalate/(R)-2-methylmalate dehydratase large subunit: C2R22_03310, leuC; 3-isopropylmalate/(R)-2-methylmalate dehydratase small subunit: C2R22_03315, leuD, C2R22_24190.
(4) D-erythro-3-Methylmalate => 2-Oxobutanoate. 2-Oxobutanoate + CO2 + NADH + H+ <=> D-erythro-3-Methylmalate + NAD+ (R00994, EC 1.1.1.85). Catalysed by 3-isopropylmalate dehydrogenase: C2R22_09135.

Leucine biosynthesis, 2-oxoisovalerate => 2-oxoisocaproate (module M00432, complete in this genome)
(1) 3-Methyl-2-oxobutanoic acid + Acetyl-CoA => alpha-Isopropylmalate. alpha-Isopropylmalate + CoA <=> Acetyl-CoA + 3-Methyl-2-oxobutanoic acid + H2O (R01213, EC 2.3.3.13). Catalysed by 2-isopropylmalate synthase: C2R22_09190.
(2) alpha-Isopropylmalate => (2R,3S)-3-Isopropylmalate. alpha-Isopropylmalate <=> 2-Isopropylmaleate + H2O (R03968, EC 4.2.1.33). Catalysed by 3-isopropylmalate/(R)-2-methylmalate dehydratase large subunit: C2R22_03310, leuC; 3-isopropylmalate/(R)-2-methylmalate dehydratase small subunit: C2R22_03315, leuD, C2R22_24190. Then: (2R,3S)-3-Isopropylmalate <=> 2-Isopropylmaleate + H2O (R04001, EC 4.2.1.33). Catalysed by 3-isopropylmalate/(R)-2-methylmalate dehydratase large subunit: C2R22_03310, leuC; 3-isopropylmalate/(R)-2-methylmalate dehydratase small subunit: C2R22_03315, leuD, C2R22_24190.
(3) (2R,3S)-3-Isopropylmalate => 4-Methyl-2-oxopentanoate. (2R,3S)-3-Isopropylmalate + NAD+ <=> (2S)-2-Isopropyl-3-oxosuccinate + NADH + H+ (R04426, EC 1.1.1.85). Catalysed by 3-isopropylmalate dehydrogenase: C2R22_09135. Then: 4-Methyl-2-oxopentanoate + CO2 <=> (2S)-2-Isopropyl-3-oxosuccinate (R01652). Non-enzymatic.

Ornithine biosynthesis, mediated by LysW, glutamate => ornithine (module M00763, partly present)
(1) L-Glutamate => LysW-L-glutamate. L-Glutamate + alpha-Aminoadipate carrier protein LysW + ATP <=> LysW-L-glutamate + ADP + Orthophosphate (R10929, EC 6.3.2.60). Catalysed by glutamate---[amino group carrier protein] ligase: lysX (C2R22_20780).
(2) LysW-L-glutamate => LysW-L-glutamyl 5-phosphate. LysW-L-glutamate + ATP <=> LysW-L-glutamyl 5-phosphate + ADP (R10930, EC 2.7.2.19). Catalysed by [amino group carrier protein]-L-2-aminoadipate/L-glutamate 6-kinase: C2R22_20790.
(3) LysW-L-glutamyl 5-phosphate => LysW-L-glutamate 5-semialdehyde. Reaction R10931. No gene is listed for this step.
(4) LysW-L-glutamate 5-semialdehyde => LysW-L-ornithine. LysW-L-glutamate 5-semialdehyde + L-Glutamate <=> LysW-L-ornithine + 2-Oxoglutarate (R10932, EC 2.6.1.-). Catalysed by [amino-group carrier protein]-gamma-(L-lysyl/L-ornithyl)-L-glutamate aminotransferase: C2R22_20795.
(5) LysW-L-ornithine => L-Ornithine. LysW-L-ornithine + H2O <=> L-Ornithine + alpha-Aminoadipate carrier protein LysW (R10933, EC 3.5.1.132). Catalysed by [amino group carrier protein]-lysine/ornithine hydrolase: C2R22_20800.

Lysine biosynthesis, mediated by LysW, 2-aminoadipate => lysine (module M00031, partly present)
(1) L-2-Aminoadipate => LysW-gamma-L-alpha-aminoadipate. Reaction R09775. No gene is listed for this step.
(2) LysW-gamma-L-alpha-aminoadipate => LysW-gamma-L-alpha-aminoadipyl 6-phosphate. LysW-gamma-L-alpha-aminoadipate + ATP <=> LysW-gamma-L-alpha-aminoadipyl 6-phosphate + ADP (R09776, EC 2.7.2.17). Catalysed by [amino group carrier protein]-L-2-aminoadipate/L-glutamate 6-kinase: C2R22_20790.
(3) LysW-gamma-L-alpha-aminoadipyl 6-phosphate => LysW-gamma-L-alpha-aminoadipate 6-semialdehyde. Reaction R09777. No gene is listed for this step.
(4) LysW-gamma-L-alpha-aminoadipate 6-semialdehyde => LysW-gamma-L-lysine. LysW-gamma-L-alpha-aminoadipate 6-semialdehyde + L-Glutamate <=> LysW-gamma-L-lysine + 2-Oxoglutarate (R09778, EC 2.6.1.118). Catalysed by [amino-group carrier protein]-gamma-(L-lysyl/L-ornithyl)-L-glutamate aminotransferase: C2R22_20795.
(5) LysW-gamma-L-lysine => L-Lysine. LysW-gamma-L-lysine + H2O <=> L-Lysine + alpha-Aminoadipate carrier protein LysW (R09779, EC 3.5.1.130). Catalysed by [amino group carrier protein]-lysine/ornithine hydrolase: C2R22_20800.

Ectoine biosynthesis, aspartate => ectoine (module M00033, partly present)
(1) L-Aspartate => 4-Phospho-L-aspartate. ATP + L-Aspartate <=> ADP + 4-Phospho-L-aspartate (R00480, EC 2.7.2.4). Catalysed by aspartate kinase: C2R22_20610.
(2) 4-Phospho-L-aspartate => L-Aspartate 4-semialdehyde. L-Aspartate 4-semialdehyde + Orthophosphate + NADP+ <=> 4-Phospho-L-aspartate + NADPH + H+ (R02291, EC 1.2.1.11). Catalysed by aspartate-semialdehyde dehydrogenase: asd (C2R22_11800).
(3) L-Aspartate 4-semialdehyde => L-2,4-Diaminobutanoate. L-Glutamate + L-Aspartate 4-semialdehyde <=> 2-Oxoglutarate + L-2,4-Diaminobutanoate (R06977, EC 2.6.1.76). Catalysed by diaminobutyrate-2-oxoglutarate transaminase: C2R22_00610, C2R22_00905.
(4) L-2,4-Diaminobutanoate => N(gamma)-Acetyldiaminobutyrate. Reaction R06978. No gene is listed for this step.
(5) N(gamma)-Acetyldiaminobutyrate => Ectoine. Reaction R06979. No gene is listed for this step.

Further reactions
L-Glutamate => N-Acetyl-L-glutamate. Acetyl-CoA + L-Glutamate <=> CoA + N-Acetyl-L-glutamate (R00259, EC 2.3.1.1). Catalysed by amino-acid N-acetyltransferase: C2R22_06735.
N-Acetylornithine => L-Ornithine. N-Acetylornithine + H2O <=> Acetate + L-Ornithine (R00669, EC 3.5.1.16). Catalysed by acetylornithine deacetylase: C2R22_00860, C2R22_01860, C2R22_18260.
Links 2-Oxoglutarate + L-Phenylalanine and L-Glutamate + Phenylpyruvate. L-Phenylalanine + 2-Oxoglutarate <=> Phenylpyruvate + L-Glutamate (R00694, EC 2.6.1.1). Catalysed by aspartate aminotransferase: C2R22_04050, C2R22_04405, C2R22_06190, C2R22_09780, C2R22_15600.
Links 2-Oxoglutarate + L-Tyrosine and L-Glutamate + 3-(4-Hydroxyphenyl)pyruvate. L-Tyrosine + 2-Oxoglutarate <=> 3-(4-Hydroxyphenyl)pyruvate + L-Glutamate (R00734, EC 2.6.1.1). Catalysed by aspartate aminotransferase: C2R22_04050, C2R22_04405, C2R22_06190, C2R22_09780, C2R22_15600.
2-Oxoglutarate => Succinyl-CoA. 2 Reduced ferredoxin + Succinyl-CoA + CO2 + 2 H+ <=> 2 Oxidized ferredoxin + 2-Oxoglutarate + CoA (R01197, EC 1.2.7.11, 1.2.7.3). Catalysed by 2-oxoglutarate/2-oxoacid ferredoxin oxidoreductase subunit alpha: C2R22_05470.
2-Oxoglutarate => Succinyl-CoA. 2-Oxoglutarate + CoA + NAD+ <=> Succinyl-CoA + CO2 + NADH + H+ (R08549, EC 1.2.1.105). Catalysed by dihydrolipoyl dehydrogenase: lpdA (C2R22_20330).
2-Oxoadipate => Glutaryl-CoA. 2-Oxoadipate + CoA + NAD+ <=> Glutaryl-CoA + CO2 + NADH + H+ (R01933, EC 1.2.1.-). Catalysed by dihydrolipoyl dehydrogenase: lpdA.
Pyruvate => Acetyl-CoA. Pyruvate + CoA + NAD+ <=> Acetyl-CoA + CO2 + NADH + H+ (R00209, EC 1.2.1.104). Catalysed by pyruvate dehydrogenase E1 component subunit alpha: pdhA (C2R22_05280), C2R22_14355, pdhA (C2R22_18475), pdhA (C2R22_20400); pyruvate dehydrogenase E1 component subunit beta: C2R22_14350, C2R22_18470, C2R22_20405; dihydrolipoyl dehydrogenase: lpdA; pyruvate dehydrogenase E2 component (dihydrolipoyllysine-residue acetyltransferase): C2R22_20410.
Pyruvate => Acetyl-CoA. 2 Reduced ferredoxin + Acetyl-CoA + CO2 + 2 H+ <=> 2 Oxidized ferredoxin + Pyruvate + CoA (R01196, EC 1.2.7.1, 1.2.7.11). Catalysed by pyruvate ferredoxin oxidoreductase alpha subunit: C2R22_08315; pyruvate ferredoxin oxidoreductase beta subunit: C2R22_08310; 2-oxoglutarate/2-oxoacid ferredoxin oxidoreductase subunit alpha: C2R22_05470.
3-Methyl-2-oxobutanoic acid => 2-Methylpropanoyl-CoA. 3-Methyl-2-oxobutanoic acid + CoA + NAD+ <=> 2-Methylpropanoyl-CoA + CO2 + NADH + H+ (R01210, EC 1.2.1.25). Catalysed by dihydrolipoyl dehydrogenase: lpdA.
2-Oxobutanoate => Propanoyl-CoA. 2 Oxidized ferredoxin + 2-Oxobutanoate + CoA <=> 2 Reduced ferredoxin + Propanoyl-CoA + CO2 + 2 H+ (R01199, EC 1.2.7.1). Catalysed by pyruvate ferredoxin oxidoreductase alpha subunit: C2R22_08315; pyruvate ferredoxin oxidoreductase beta subunit: C2R22_08310.
2-Oxobutanoate <=> (S)-2-Aminobutanoate. (S)-2-Aminobutanoate + 2-Oxoglutarate <=> 2-Oxobutanoate + L-Glutamate (R10991, EC 2.6.1.42). Catalysed by branched-chain amino acid aminotransferase: C2R22_01350.
(S)-3-Methyl-2-oxopentanoic acid => (S)-2-Methylbutanoyl-CoA. (S)-3-Methyl-2-oxopentanoic acid + CoA + NAD+ <=> (S)-2-Methylbutanoyl-CoA + CO2 + NADH + H+ (R03171, EC 1.2.1.25). Catalysed by dihydrolipoyl dehydrogenase: lpdA.
Oxaloacetate <=> L-Aspartate. L-Aspartate + 2-Oxoglutarate <=> Oxaloacetate + L-Glutamate (R00355, EC 2.6.1.1). Catalysed by aspartate aminotransferase: C2R22_04050, C2R22_04405, C2R22_06190, C2R22_09780, C2R22_15600.
alpha-Isopropylmalate => (2R,3S)-3-Isopropylmalate. (2R,3S)-3-Isopropylmalate <=> alpha-Isopropylmalate (R10170, EC 4.2.1.33). Catalysed by 3-isopropylmalate/(R)-2-methylmalate dehydratase large subunit: C2R22_03310, leuC; 3-isopropylmalate/(R)-2-methylmalate dehydratase small subunit: C2R22_03315, leuD, C2R22_24190.
(2R,3S)-3-Isopropylmalate => 4-Methyl-2-oxopentanoate. (2R,3S)-3-Isopropylmalate + NAD+ <=> 4-Methyl-2-oxopentanoate + CO2 + NADH + H+ (R10052, EC 1.1.1.85). Catalysed by 3-isopropylmalate dehydrogenase: C2R22_09135.
4-Methyl-2-oxopentanoate <=> L-Leucine. L-Leucine + 2-Oxoglutarate <=> 4-Methyl-2-oxopentanoate + L-Glutamate (R01090, EC 2.6.1.42). Catalysed by branched-chain amino acid aminotransferase: C2R22_01350.
4-Methyl-2-oxopentanoate => 3-Methylbutanoyl-CoA. 4-Methyl-2-oxopentanoate + CoA + NAD+ <=> 3-Methylbutanoyl-CoA + CO2 + NADH + H+ (R01651, EC 1.2.1.25). Catalysed by dihydrolipoyl dehydrogenase: lpdA.
L-Alanine <=> Pyruvate. L-Alanine + Glyoxylate <=> Pyruvate + Glycine (R00369, EC 2.6.1.44). Catalysed by alanine-glyoxylate transaminase / serine-glyoxylate transaminase / serine-pyruvate transaminase: C2R22_11045.
2-(2'-Methylthio)ethylmalic acid <=> 3-(2'-Methylthio)ethylmalic acid (R08620, EC 4.2.1.170). Catalysed by 3-isopropylmalate/(R)-2-methylmalate dehydratase large subunit: C2R22_03310, leuC.
Links 2-Oxo-5-methylthiopentanoic acid and Homomethionine. 2-Oxo-5-methylthiopentanoic acid + L-Amino acid <=> Homomethionine + 2-Oxo acid (R08622, EC 2.6.1.-). Catalysed by branched-chain amino acid aminotransferase: C2R22_01350.
2-(3'-Methylthio)propylmalic acid <=> 3-(3'-Methylthio)propylmalic acid (R08624, EC 4.2.1.170). Catalysed by 3-isopropylmalate/(R)-2-methylmalate dehydratase large subunit: C2R22_03310, leuC.
Links 2-Oxo-6-methylthiohexanoic acid and Dihomomethionine. 2-Oxo-6-methylthiohexanoic acid + L-Amino acid <=> Dihomomethionine + 2-Oxo acid (R08626, EC 2.6.1.-). Catalysed by branched-chain amino acid aminotransferase: C2R22_01350.
2-(4'-Methylthio)butylmalic acid <=> 3-(4'-Methylthio)butylmalic acid (R08628, EC 4.2.1.170). Catalysed by 3-isopropylmalate/(R)-2-methylmalate dehydratase large subunit: C2R22_03310, leuC.
2-(5'-Methylthio)pentylmalic acid <=> 3-(5'-Methylthio)pentylmalic acid (R08634, EC 4.2.1.170). Catalysed by 3-isopropylmalate/(R)-2-methylmalate dehydratase large subunit: C2R22_03310, leuC.
2-(6'-Methylthio)hexylmalic acid <=> 3-(6'-Methylthio)hexylmalic acid (R08641, EC 4.2.1.170). Catalysed by 3-isopropylmalate/(R)-2-methylmalate dehydratase large subunit: C2R22_03310, leuC.
2-(7'-Methylthio)heptylmalic acid <=> 3-(7'-Methylthio)heptylmalic acid (R08645, EC 4.2.1.170). Catalysed by 3-isopropylmalate/(R)-2-methylmalate dehydratase large subunit: C2R22_03310, leuC.

Modules complete in this genome
Valine/isoleucine biosynthesis, pyruvate => valine / 2-oxobutanoate => isoleucine (M00019)
Citrate cycle, first carbon oxidation, oxaloacetate => 2-oxoglutarate (M00010)
Isoleucine biosynthesis, pyruvate => 2-oxobutanoate (M00535)
Leucine biosynthesis, 2-oxoisovalerate => 2-oxoisocaproate (M00432)
Pyruvate oxidation, pyruvate => acetyl-CoA (M00307)

Related pathways
Citrate cycle (TCA cycle); Arginine biosynthesis; Alanine, aspartate and glutamate metabolism; Glycine, serine and threonine metabolism; Cysteine and methionine metabolism; Valine, leucine and isoleucine biosynthesis; Lysine biosynthesis; Lysine degradation; Pyruvate metabolism; Propanoate metabolism; Methane metabolism
